Mus musculus (SchroederLabWSU/ecMMU1868-TPS): Transport, extracellular (part 3 of 36)
Organism: Mus musculus
6163 reactions and 291 genes.

320. 12-Dehydrocholic acid ABC bile acid transporter
   12-Dehydrocholic acid; 12-Oxodeoxycholic acid; 12oxo-3alpha,7alpha-Dihydroxy-5beta-cholan-24-oic acid [cytoplasm] + ATP [cytoplasm] + H2O [cytoplasm] + 599.388 prot_E9Q236 [cytoplasm] => 12-Dehydrocholic acid; 12-Oxodeoxycholic acid; 12oxo-3alpha,7alpha-Dihydroxy-5beta-cholan-24-oic acid [extracellular] + ADP [cytoplasm] + H+ [cytoplasm] + Orthophosphate [cytoplasm]
   Genes: Abcc4

321. 12-Dehydrocholic acid transport via bicarbonate countertransport
   12-Dehydrocholic acid; 12-Oxodeoxycholic acid; 12oxo-3alpha,7alpha-Dihydroxy-5beta-cholan-24-oic acid [extracellular] + Bicarbonate [cytoplasm] + 30.4622 prot_Q80WK2 [cytoplasm] => 12-Dehydrocholic acid; 12-Oxodeoxycholic acid; 12oxo-3alpha,7alpha-Dihydroxy-5beta-cholan-24-oic acid [cytoplasm] + Bicarbonate [extracellular]
   Genes: Slc51b

322. 12-Dehydrocholic acid transport via bicarbonate countertransport (reversible)
   12-Dehydrocholic acid; 12-Oxodeoxycholic acid; 12oxo-3alpha,7alpha-Dihydroxy-5beta-cholan-24-oic acid [cytoplasm] + Bicarbonate [extracellular] + 3.6889 prot_A0A0N4SUN2 [cytoplasm] => 12-Dehydrocholic acid; 12-Oxodeoxycholic acid; 12oxo-3alpha,7alpha-Dihydroxy-5beta-cholan-24-oic acid [extracellular] + Bicarbonate [cytoplasm]
   Genes: Slco1b2

323. 12-Dehydrocholic acid transport via bicarbonate countertransport
   12-Dehydrocholic acid; 12-Oxodeoxycholic acid; 12oxo-3alpha,7alpha-Dihydroxy-5beta-cholan-24-oic acid [extracellular] + Bicarbonate [cytoplasm] + 25.3042 prot_Q8R000 [cytoplasm] => 12-Dehydrocholic acid; 12-Oxodeoxycholic acid; 12oxo-3alpha,7alpha-Dihydroxy-5beta-cholan-24-oic acid [cytoplasm] + Bicarbonate [extracellular]
   Genes: Slc51a

324. 12-Dehydrocholic acid transport via bicarbonate countertransport (reversible)
   12-Dehydrocholic acid; 12-Oxodeoxycholic acid; 12oxo-3alpha,7alpha-Dihydroxy-5beta-cholan-24-oic acid [cytoplasm] + Bicarbonate [extracellular] + 0.0292857 prot_Q8BZU3 [cytoplasm] => 12-Dehydrocholic acid; 12-Oxodeoxycholic acid; 12oxo-3alpha,7alpha-Dihydroxy-5beta-cholan-24-oic acid [extracellular] + Bicarbonate [cytoplasm]
   Genes: Slco2b1

325. Bicarbonate transport (Na/HCO3 1:2 cotransport) (reversible)
   2 Bicarbonate [cytoplasm] + Sodium [cytoplasm] + 3.60236 prot_D3YVG0 [cytoplasm] => 2 Bicarbonate [extracellular] + Sodium [extracellular]
   Genes: Slc4a5

326. 12-Dehydrocholic acid transport via bicarbonate countertransport (reversible)
   12-Dehydrocholic acid; 12-Oxodeoxycholic acid; 12oxo-3alpha,7alpha-Dihydroxy-5beta-cholan-24-oic acid [cytoplasm] + Bicarbonate [extracellular] + 30.4622 prot_Q80WK2 [cytoplasm] => 12-Dehydrocholic acid; 12-Oxodeoxycholic acid; 12oxo-3alpha,7alpha-Dihydroxy-5beta-cholan-24-oic acid [extracellular] + Bicarbonate [cytoplasm]
   Genes: Slc51b

327. Bicarbonate transport (Na/HCO3 1:2 cotransport) (reversible)
   2 Bicarbonate [cytoplasm] + Sodium [cytoplasm] + 212.908 prot_A0A668KM61 [cytoplasm] => 2 Bicarbonate [extracellular] + Sodium [extracellular]
   Genes: Slc4a4

328. 12-Dehydrocholic acid transport via bicarbonate countertransport (reversible)
   12-Dehydrocholic acid; 12-Oxodeoxycholic acid; 12oxo-3alpha,7alpha-Dihydroxy-5beta-cholan-24-oic acid [cytoplasm] + Bicarbonate [extracellular] + 25.3042 prot_Q8R000 [cytoplasm] => 12-Dehydrocholic acid; 12-Oxodeoxycholic acid; 12oxo-3alpha,7alpha-Dihydroxy-5beta-cholan-24-oic acid [extracellular] + Bicarbonate [cytoplasm]
   Genes: Slc51a

329. 3-Dehydrochenodeoxycholic acid transport via bicarbonate countertransport
   3-Dehydrochenodeoxychollyc acid; 7oxo-3alpha-hydroxy-5beta-cholan-24-oic acid [extracellular] + Bicarbonate [cytoplasm] + 3.6889 prot_A0A0N4SUN2 [cytoplasm] => 3-Dehydrochenodeoxychollyc acid; 7oxo-3alpha-hydroxy-5beta-cholan-24-oic acid [cytoplasm] + Bicarbonate [extracellular]
   Genes: Slco1b2

330. 3-Dehydrochenodeoxycholic acid ABC bile acid transporter
   3-Dehydrochenodeoxychollyc acid; 7oxo-3alpha-hydroxy-5beta-cholan-24-oic acid [cytoplasm] + ATP [cytoplasm] + H2O [cytoplasm] + 86.4976 prot_Q9CVX4 [cytoplasm] => 3-Dehydrochenodeoxychollyc acid; 7oxo-3alpha-hydroxy-5beta-cholan-24-oic acid [extracellular] + ADP [cytoplasm] + H+ [cytoplasm] + Orthophosphate [cytoplasm]
   Genes: Abcc3

331. 3-Dehydrochenodeoxycholic acid transport via sodium cotransport
   3-Dehydrochenodeoxychollyc acid; 7oxo-3alpha-hydroxy-5beta-cholan-24-oic acid [extracellular] + 2 Sodium [extracellular] + 1.04796 prot_A0A8V5KH54 [cytoplasm] => 3-Dehydrochenodeoxychollyc acid; 7oxo-3alpha-hydroxy-5beta-cholan-24-oic acid [cytoplasm] + 2 Sodium [cytoplasm]
   Genes: Slc10a1

332. 3-Dehydrochenodeoxycholic acid ABC bile acid transporter
   3-Dehydrochenodeoxychollyc acid; 7oxo-3alpha-hydroxy-5beta-cholan-24-oic acid [cytoplasm] + ATP [cytoplasm] + H2O [cytoplasm] + 33.9895 prot_Q9JL39 [cytoplasm] => 3-Dehydrochenodeoxychollyc acid; 7oxo-3alpha-hydroxy-5beta-cholan-24-oic acid [extracellular] + ADP [cytoplasm] + H+ [cytoplasm] + Orthophosphate [cytoplasm]
   Genes: Abcb11

333. 3-Dehydrochenodeoxycholic acid transport via sodium cotransport
   3-Dehydrochenodeoxychollyc acid; 7oxo-3alpha-hydroxy-5beta-cholan-24-oic acid [extracellular] + 2 Sodium [extracellular] + 1.14552 prot_P70172 [cytoplasm] => 3-Dehydrochenodeoxychollyc acid; 7oxo-3alpha-hydroxy-5beta-cholan-24-oic acid [cytoplasm] + 2 Sodium [cytoplasm]
   Genes: Slc10a2

334. 3-Dehydrochenodeoxycholic acid ABC bile acid transporter
   3-Dehydrochenodeoxychollyc acid; 7oxo-3alpha-hydroxy-5beta-cholan-24-oic acid [cytoplasm] + ATP [cytoplasm] + H2O [cytoplasm] + 42.182 prot_Q9JL42 [cytoplasm] => 3-Dehydrochenodeoxychollyc acid; 7oxo-3alpha-hydroxy-5beta-cholan-24-oic acid [extracellular] + ADP [cytoplasm] + H+ [cytoplasm] + Orthophosphate [cytoplasm]
   Genes: Abcc2

335. 3-Dehydrochenodeoxycholic acid transport via bicarbonate countertransport
   3-Dehydrochenodeoxychollyc acid; 7oxo-3alpha-hydroxy-5beta-cholan-24-oic acid [extracellular] + Bicarbonate [cytoplasm] + 0.0292857 prot_Q8BZU3 [cytoplasm] => 3-Dehydrochenodeoxychollyc acid; 7oxo-3alpha-hydroxy-5beta-cholan-24-oic acid [cytoplasm] + Bicarbonate [extracellular]
   Genes: Slco2b1

336. 3-Dehydrochenodeoxycholic acid ABC bile acid transporter
   3-Dehydrochenodeoxychollyc acid; 7oxo-3alpha-hydroxy-5beta-cholan-24-oic acid [cytoplasm] + ATP [cytoplasm] + H2O [cytoplasm] + 599.388 prot_E9Q236 [cytoplasm] => 3-Dehydrochenodeoxychollyc acid; 7oxo-3alpha-hydroxy-5beta-cholan-24-oic acid [extracellular] + ADP [cytoplasm] + H+ [cytoplasm] + Orthophosphate [cytoplasm]
   Genes: Abcc4

337. 3-Dehydrochenodeoxycholic acid transport via bicarbonate countertransport
   3-Dehydrochenodeoxychollyc acid; 7oxo-3alpha-hydroxy-5beta-cholan-24-oic acid [extracellular] + Bicarbonate [cytoplasm] + 30.4622 prot_Q80WK2 [cytoplasm] => 3-Dehydrochenodeoxychollyc acid; 7oxo-3alpha-hydroxy-5beta-cholan-24-oic acid [cytoplasm] + Bicarbonate [extracellular]
   Genes: Slc51b

338. 3-Dehydrochenodeoxycholic acid transport via bicarbonate countertransport (reversible)
   3-Dehydrochenodeoxychollyc acid; 7oxo-3alpha-hydroxy-5beta-cholan-24-oic acid [cytoplasm] + Bicarbonate [extracellular] + 3.6889 prot_A0A0N4SUN2 [cytoplasm] => 3-Dehydrochenodeoxychollyc acid; 7oxo-3alpha-hydroxy-5beta-cholan-24-oic acid [extracellular] + Bicarbonate [cytoplasm]
   Genes: Slco1b2

339. 3-Dehydrochenodeoxycholic acid transport via bicarbonate countertransport
   3-Dehydrochenodeoxychollyc acid; 7oxo-3alpha-hydroxy-5beta-cholan-24-oic acid [extracellular] + Bicarbonate [cytoplasm] + 25.3042 prot_Q8R000 [cytoplasm] => 3-Dehydrochenodeoxychollyc acid; 7oxo-3alpha-hydroxy-5beta-cholan-24-oic acid [cytoplasm] + Bicarbonate [extracellular]
   Genes: Slc51a

340. 3-Dehydrochenodeoxycholic acid transport via bicarbonate countertransport (reversible)
   3-Dehydrochenodeoxychollyc acid; 7oxo-3alpha-hydroxy-5beta-cholan-24-oic acid [cytoplasm] + Bicarbonate [extracellular] + 0.0292857 prot_Q8BZU3 [cytoplasm] => 3-Dehydrochenodeoxychollyc acid; 7oxo-3alpha-hydroxy-5beta-cholan-24-oic acid [extracellular] + Bicarbonate [cytoplasm]
   Genes: Slco2b1

341. 3-Dehydrocholic acid  transport via bicarbonate countertransport
   3-Dehydrocholic acid; 3oxo-7alpha,12alpha-Dihydroxy-5beta-cholan-24-oic acid [extracellular] + Bicarbonate [cytoplasm] + 3.6889 prot_A0A0N4SUN2 [cytoplasm] => 3-Dehydrocholic acid; 3oxo-7alpha,12alpha-Dihydroxy-5beta-cholan-24-oic acid [cytoplasm] + Bicarbonate [extracellular]
   Genes: Slco1b2

342. 3-Dehydrocholic acid  ABC bile acid transporter
   3-Dehydrocholic acid; 3oxo-7alpha,12alpha-Dihydroxy-5beta-cholan-24-oic acid [cytoplasm] + ATP [cytoplasm] + H2O [cytoplasm] + 86.4976 prot_Q9CVX4 [cytoplasm] => 3-Dehydrocholic acid; 3oxo-7alpha,12alpha-Dihydroxy-5beta-cholan-24-oic acid [extracellular] + ADP [cytoplasm] + H+ [cytoplasm] + Orthophosphate [cytoplasm]
   Genes: Abcc3

343. 3-Dehydrocholic acid  transport via sodium cotransport
   3-Dehydrocholic acid; 3oxo-7alpha,12alpha-Dihydroxy-5beta-cholan-24-oic acid [extracellular] + 2 Sodium [extracellular] + 1.04796 prot_A0A8V5KH54 [cytoplasm] => 3-Dehydrocholic acid; 3oxo-7alpha,12alpha-Dihydroxy-5beta-cholan-24-oic acid [cytoplasm] + 2 Sodium [cytoplasm]
   Genes: Slc10a1

344. 3-Dehydrocholic acid  ABC bile acid transporter
   3-Dehydrocholic acid; 3oxo-7alpha,12alpha-Dihydroxy-5beta-cholan-24-oic acid [cytoplasm] + ATP [cytoplasm] + H2O [cytoplasm] + 33.9895 prot_Q9JL39 [cytoplasm] => 3-Dehydrocholic acid; 3oxo-7alpha,12alpha-Dihydroxy-5beta-cholan-24-oic acid [extracellular] + ADP [cytoplasm] + H+ [cytoplasm] + Orthophosphate [cytoplasm]
   Genes: Abcb11

345. 3-Dehydrocholic acid  transport via sodium cotransport
   3-Dehydrocholic acid; 3oxo-7alpha,12alpha-Dihydroxy-5beta-cholan-24-oic acid [extracellular] + 2 Sodium [extracellular] + 1.14552 prot_P70172 [cytoplasm] => 3-Dehydrocholic acid; 3oxo-7alpha,12alpha-Dihydroxy-5beta-cholan-24-oic acid [cytoplasm] + 2 Sodium [cytoplasm]
   Genes: Slc10a2

346. 3-Dehydrocholic acid  ABC bile acid transporter
   3-Dehydrocholic acid; 3oxo-7alpha,12alpha-Dihydroxy-5beta-cholan-24-oic acid [cytoplasm] + ATP [cytoplasm] + H2O [cytoplasm] + 42.182 prot_Q9JL42 [cytoplasm] => 3-Dehydrocholic acid; 3oxo-7alpha,12alpha-Dihydroxy-5beta-cholan-24-oic acid [extracellular] + ADP [cytoplasm] + H+ [cytoplasm] + Orthophosphate [cytoplasm]
   Genes: Abcc2

347. 3-Dehydrocholic acid  transport via bicarbonate countertransport
   3-Dehydrocholic acid; 3oxo-7alpha,12alpha-Dihydroxy-5beta-cholan-24-oic acid [extracellular] + Bicarbonate [cytoplasm] + 0.0292857 prot_Q8BZU3 [cytoplasm] => 3-Dehydrocholic acid; 3oxo-7alpha,12alpha-Dihydroxy-5beta-cholan-24-oic acid [cytoplasm] + Bicarbonate [extracellular]
   Genes: Slco2b1

348. 3-Dehydrocholic acid  ABC bile acid transporter
   3-Dehydrocholic acid; 3oxo-7alpha,12alpha-Dihydroxy-5beta-cholan-24-oic acid [cytoplasm] + ATP [cytoplasm] + H2O [cytoplasm] + 599.388 prot_E9Q236 [cytoplasm] => 3-Dehydrocholic acid; 3oxo-7alpha,12alpha-Dihydroxy-5beta-cholan-24-oic acid [extracellular] + ADP [cytoplasm] + H+ [cytoplasm] + Orthophosphate [cytoplasm]
   Genes: Abcc4

349. 3-Dehydrocholic acid  transport via bicarbonate countertransport
   3-Dehydrocholic acid; 3oxo-7alpha,12alpha-Dihydroxy-5beta-cholan-24-oic acid [extracellular] + Bicarbonate [cytoplasm] + 30.4622 prot_Q80WK2 [cytoplasm] => 3-Dehydrocholic acid; 3oxo-7alpha,12alpha-Dihydroxy-5beta-cholan-24-oic acid [cytoplasm] + Bicarbonate [extracellular]
   Genes: Slc51b

350. 3-Dehydrocholic acid  transport via bicarbonate countertransport (reversible)
   3-Dehydrocholic acid; 3oxo-7alpha,12alpha-Dihydroxy-5beta-cholan-24-oic acid [cytoplasm] + Bicarbonate [extracellular] + 3.6889 prot_A0A0N4SUN2 [cytoplasm] => 3-Dehydrocholic acid; 3oxo-7alpha,12alpha-Dihydroxy-5beta-cholan-24-oic acid [extracellular] + Bicarbonate [cytoplasm]
   Genes: Slco1b2

351. 3-Dehydrocholic acid  transport via bicarbonate countertransport
   3-Dehydrocholic acid; 3oxo-7alpha,12alpha-Dihydroxy-5beta-cholan-24-oic acid [extracellular] + Bicarbonate [cytoplasm] + 25.3042 prot_Q8R000 [cytoplasm] => 3-Dehydrocholic acid; 3oxo-7alpha,12alpha-Dihydroxy-5beta-cholan-24-oic acid [cytoplasm] + Bicarbonate [extracellular]
   Genes: Slc51a

352. 3-Dehydrocholic acid  transport via bicarbonate countertransport (reversible)
   3-Dehydrocholic acid; 3oxo-7alpha,12alpha-Dihydroxy-5beta-cholan-24-oic acid [cytoplasm] + Bicarbonate [extracellular] + 0.0292857 prot_Q8BZU3 [cytoplasm] => 3-Dehydrocholic acid; 3oxo-7alpha,12alpha-Dihydroxy-5beta-cholan-24-oic acid [extracellular] + Bicarbonate [cytoplasm]
   Genes: Slco2b1

353. 3-dehydro-deoxycholic acid transport via bicarbonate countertransport
   3-dehydro-Deoxycholate [extracellular] + Bicarbonate [cytoplasm] + 3.6889 prot_A0A0N4SUN2 [cytoplasm] => 3-dehydro-Deoxycholate [cytoplasm] + Bicarbonate [extracellular]
   Genes: Slco1b2

354. 3-dehydro-deoxycholic acid ABC bile acid transporter
   3-dehydro-Deoxycholate [cytoplasm] + ATP [cytoplasm] + H2O [cytoplasm] + 0.645428 prot_Q9CVX4 [cytoplasm] => 3-dehydro-Deoxycholate [extracellular] + ADP [cytoplasm] + H+ [cytoplasm] + Orthophosphate [cytoplasm]
   Genes: Abcc3

355. 3-dehydro-deoxycholic acid transport via sodium cotransport
   3-dehydro-Deoxycholate [extracellular] + 2 Sodium [extracellular] + 1.04796 prot_A0A8V5KH54 [cytoplasm] => 3-dehydro-Deoxycholate [cytoplasm] + 2 Sodium [cytoplasm]
   Genes: Slc10a1

356. 3-dehydro-deoxycholic acid ABC bile acid transporter
   3-dehydro-Deoxycholate [cytoplasm] + ATP [cytoplasm] + H2O [cytoplasm] + 0.253623 prot_Q9JL39 [cytoplasm] => 3-dehydro-Deoxycholate [extracellular] + ADP [cytoplasm] + H+ [cytoplasm] + Orthophosphate [cytoplasm]
   Genes: Abcb11

357. 3-dehydro-deoxycholic acid transport via sodium cotransport
   3-dehydro-Deoxycholate [extracellular] + 2 Sodium [extracellular] + 1.14552 prot_P70172 [cytoplasm] => 3-dehydro-Deoxycholate [cytoplasm] + 2 Sodium [cytoplasm]
   Genes: Slc10a2

358. 3-dehydro-deoxycholic acid ABC bile acid transporter
   3-dehydro-Deoxycholate [cytoplasm] + ATP [cytoplasm] + H2O [cytoplasm] + 0.314753 prot_Q9JL42 [cytoplasm] => 3-dehydro-Deoxycholate [extracellular] + ADP [cytoplasm] + H+ [cytoplasm] + Orthophosphate [cytoplasm]
   Genes: Abcc2

359. 3-dehydro-deoxycholic acid transport via bicarbonate countertransport
   3-dehydro-Deoxycholate [extracellular] + Bicarbonate [cytoplasm] + 0.0292857 prot_Q8BZU3 [cytoplasm] => 3-dehydro-Deoxycholate [cytoplasm] + Bicarbonate [extracellular]
   Genes: Slco2b1

360. 3-dehydro-deoxycholic acid transport via bicarbonate countertransport (reversible)
   3-dehydro-Deoxycholate [cytoplasm] + Bicarbonate [extracellular] + 3.6889 prot_A0A0N4SUN2 [cytoplasm] => 3-dehydro-Deoxycholate [extracellular] + Bicarbonate [cytoplasm]
   Genes: Slco1b2

361. 3-dehydro-deoxycholic acid transport via bicarbonate countertransport
   3-dehydro-Deoxycholate [extracellular] + Bicarbonate [cytoplasm] + 30.4622 prot_Q80WK2 [cytoplasm] => 3-dehydro-Deoxycholate [cytoplasm] + Bicarbonate [extracellular]
   Genes: Slc51b

362. 3-dehydro-deoxycholic acid transport via bicarbonate countertransport (reversible)
   3-dehydro-Deoxycholate [cytoplasm] + Bicarbonate [extracellular] + 0.0292857 prot_Q8BZU3 [cytoplasm] => 3-dehydro-Deoxycholate [extracellular] + Bicarbonate [cytoplasm]
   Genes: Slco2b1

363. 3-dehydro-deoxycholic acid transport via bicarbonate countertransport
   3-dehydro-Deoxycholate [extracellular] + Bicarbonate [cytoplasm] + 25.3042 prot_Q8R000 [cytoplasm] => 3-dehydro-Deoxycholate [cytoplasm] + Bicarbonate [extracellular]
   Genes: Slc51a

364. 3-dehydro-deoxycholic acid transport via bicarbonate countertransport (reversible)
   3-dehydro-Deoxycholate [cytoplasm] + Bicarbonate [extracellular] + 30.4622 prot_Q80WK2 [cytoplasm] => 3-dehydro-Deoxycholate [extracellular] + Bicarbonate [cytoplasm]
   Genes: Slc51b

365. 3-dehydro-lithocholic acid transport via bicarbonate countertransport
   3-dehydro-Lithocholate [extracellular] + Bicarbonate [cytoplasm] + 3.6889 prot_A0A0N4SUN2 [cytoplasm] => 3-dehydro-Lithocholate [cytoplasm] + Bicarbonate [extracellular]
   Genes: Slco1b2

366. 3-dehydro-lithocholic acid ABC bile acid transporter
   3-dehydro-Lithocholate [cytoplasm] + ATP [cytoplasm] + H2O [cytoplasm] + 0.645428 prot_Q9CVX4 [cytoplasm] => 3-dehydro-Lithocholate [extracellular] + ADP [cytoplasm] + H+ [cytoplasm] + Orthophosphate [cytoplasm]
   Genes: Abcc3

367. 3-dehydro-lithocholic acid transport via sodium cotransport
   3-dehydro-Lithocholate [extracellular] + 2 Sodium [extracellular] + 1.04796 prot_A0A8V5KH54 [cytoplasm] => 3-dehydro-Lithocholate [cytoplasm] + 2 Sodium [cytoplasm]
   Genes: Slc10a1

368. 3-dehydro-lithocholic acid ABC bile acid transporter
   3-dehydro-Lithocholate [cytoplasm] + ATP [cytoplasm] + H2O [cytoplasm] + 0.253623 prot_Q9JL39 [cytoplasm] => 3-dehydro-Lithocholate [extracellular] + ADP [cytoplasm] + H+ [cytoplasm] + Orthophosphate [cytoplasm]
   Genes: Abcb11

369. 3-dehydro-lithocholic acid transport via sodium cotransport
   3-dehydro-Lithocholate [extracellular] + 2 Sodium [extracellular] + 1.14552 prot_P70172 [cytoplasm] => 3-dehydro-Lithocholate [cytoplasm] + 2 Sodium [cytoplasm]
   Genes: Slc10a2

370. 3-dehydro-lithocholic acid ABC bile acid transporter
   3-dehydro-Lithocholate [cytoplasm] + ATP [cytoplasm] + H2O [cytoplasm] + 0.314753 prot_Q9JL42 [cytoplasm] => 3-dehydro-Lithocholate [extracellular] + ADP [cytoplasm] + H+ [cytoplasm] + Orthophosphate [cytoplasm]
   Genes: Abcc2

371. 3-dehydro-lithocholic acid transport via bicarbonate countertransport
   3-dehydro-Lithocholate [extracellular] + Bicarbonate [cytoplasm] + 0.0292857 prot_Q8BZU3 [cytoplasm] => 3-dehydro-Lithocholate [cytoplasm] + Bicarbonate [extracellular]
   Genes: Slco2b1

372. 3-dehydro-lithocholic acid transport via bicarbonate countertransport (reversible)
   3-dehydro-Lithocholate [cytoplasm] + Bicarbonate [extracellular] + 3.6889 prot_A0A0N4SUN2 [cytoplasm] => 3-dehydro-Lithocholate [extracellular] + Bicarbonate [cytoplasm]
   Genes: Slco1b2

373. 3-dehydro-lithocholic acid transport via bicarbonate countertransport
   3-dehydro-Lithocholate [extracellular] + Bicarbonate [cytoplasm] + 30.4622 prot_Q80WK2 [cytoplasm] => 3-dehydro-Lithocholate [cytoplasm] + Bicarbonate [extracellular]
   Genes: Slc51b

374. 3-dehydro-lithocholic acid transport via bicarbonate countertransport (reversible)
   3-dehydro-Lithocholate [cytoplasm] + Bicarbonate [extracellular] + 0.0292857 prot_Q8BZU3 [cytoplasm] => 3-dehydro-Lithocholate [extracellular] + Bicarbonate [cytoplasm]
   Genes: Slco2b1

375. 3-dehydro-lithocholic acid transport via bicarbonate countertransport
   3-dehydro-Lithocholate [extracellular] + Bicarbonate [cytoplasm] + 25.3042 prot_Q8R000 [cytoplasm] => 3-dehydro-Lithocholate [cytoplasm] + Bicarbonate [extracellular]
   Genes: Slc51a

376. 3-dehydro-lithocholic acid transport via bicarbonate countertransport (reversible)
   3-dehydro-Lithocholate [cytoplasm] + Bicarbonate [extracellular] + 30.4622 prot_Q80WK2 [cytoplasm] => 3-dehydro-Lithocholate [extracellular] + Bicarbonate [cytoplasm]
   Genes: Slc51b

377. Bicarbonate transport (Na/HCO3 1:3 cotransport) (reversible)
   3 Bicarbonate [cytoplasm] + Sodium [cytoplasm] + 3.60236 prot_D3YVG0 [cytoplasm] => 3 Bicarbonate [extracellular] + Sodium [extracellular]
   Genes: Slc4a5

378. Bicarbonate transport (Na/HCO3 1:2 cotransport)
   2 Bicarbonate [extracellular] + Sodium [extracellular] + 3.60236 prot_D3YVG0 [cytoplasm] => 2 Bicarbonate [cytoplasm] + Sodium [cytoplasm]
   Genes: Slc4a5

379. Bicarbonate transport (Na/HCO3 1:3 cotransport) (reversible)
   3 Bicarbonate [cytoplasm] + Sodium [cytoplasm] + 212.908 prot_A0A668KM61 [cytoplasm] => 3 Bicarbonate [extracellular] + Sodium [extracellular]
   Genes: Slc4a4

380. Bicarbonate transport (Na/HCO3 1:2 cotransport)
   2 Bicarbonate [extracellular] + Sodium [extracellular] + 212.908 prot_A0A668KM61 [cytoplasm] => 2 Bicarbonate [cytoplasm] + Sodium [cytoplasm]
   Genes: Slc4a4

381. 7-Dehydrochenodeoxycholic acid transport via bicarbonate countertransport
   7-Dehydrochenodeoxycholic acid; 7oxo-3alpha-hydroxy-5beta-cholan-24-oic acid [extracellular] + Bicarbonate [cytoplasm] + 3.6889 prot_A0A0N4SUN2 [cytoplasm] => 7-Dehydrochenodeoxycholic acid; 7oxo-3alpha-hydroxy-5beta-cholan-24-oic acid [cytoplasm] + Bicarbonate [extracellular]
   Genes: Slco1b2

382. 7-Dehydrochenodeoxycholic acid ABC bile acid transporter
   7-Dehydrochenodeoxycholic acid; 7oxo-3alpha-hydroxy-5beta-cholan-24-oic acid [cytoplasm] + ATP [cytoplasm] + H2O [cytoplasm] + 86.4976 prot_Q9CVX4 [cytoplasm] => 7-Dehydrochenodeoxycholic acid; 7oxo-3alpha-hydroxy-5beta-cholan-24-oic acid [extracellular] + ADP [cytoplasm] + H+ [cytoplasm] + Orthophosphate [cytoplasm]
   Genes: Abcc3

383. 7-Dehydrochenodeoxycholic acid transport via sodium cotransport
   7-Dehydrochenodeoxycholic acid; 7oxo-3alpha-hydroxy-5beta-cholan-24-oic acid [extracellular] + 2 Sodium [extracellular] + 1.04796 prot_A0A8V5KH54 [cytoplasm] => 7-Dehydrochenodeoxycholic acid; 7oxo-3alpha-hydroxy-5beta-cholan-24-oic acid [cytoplasm] + 2 Sodium [cytoplasm]
   Genes: Slc10a1

384. 7-Dehydrochenodeoxycholic acid ABC bile acid transporter
   7-Dehydrochenodeoxycholic acid; 7oxo-3alpha-hydroxy-5beta-cholan-24-oic acid [cytoplasm] + ATP [cytoplasm] + H2O [cytoplasm] + 33.9895 prot_Q9JL39 [cytoplasm] => 7-Dehydrochenodeoxycholic acid; 7oxo-3alpha-hydroxy-5beta-cholan-24-oic acid [extracellular] + ADP [cytoplasm] + H+ [cytoplasm] + Orthophosphate [cytoplasm]
   Genes: Abcb11

385. 7-Dehydrochenodeoxycholic acid transport via sodium cotransport
   7-Dehydrochenodeoxycholic acid; 7oxo-3alpha-hydroxy-5beta-cholan-24-oic acid [extracellular] + 2 Sodium [extracellular] + 1.14552 prot_P70172 [cytoplasm] => 7-Dehydrochenodeoxycholic acid; 7oxo-3alpha-hydroxy-5beta-cholan-24-oic acid [cytoplasm] + 2 Sodium [cytoplasm]
   Genes: Slc10a2

386. 7-Dehydrochenodeoxycholic acid ABC bile acid transporter
   7-Dehydrochenodeoxycholic acid; 7oxo-3alpha-hydroxy-5beta-cholan-24-oic acid [cytoplasm] + ATP [cytoplasm] + H2O [cytoplasm] + 42.182 prot_Q9JL42 [cytoplasm] => 7-Dehydrochenodeoxycholic acid; 7oxo-3alpha-hydroxy-5beta-cholan-24-oic acid [extracellular] + ADP [cytoplasm] + H+ [cytoplasm] + Orthophosphate [cytoplasm]
   Genes: Abcc2

387. 7-Dehydrochenodeoxycholic acid transport via bicarbonate countertransport
   7-Dehydrochenodeoxycholic acid; 7oxo-3alpha-hydroxy-5beta-cholan-24-oic acid [extracellular] + Bicarbonate [cytoplasm] + 0.0292857 prot_Q8BZU3 [cytoplasm] => 7-Dehydrochenodeoxycholic acid; 7oxo-3alpha-hydroxy-5beta-cholan-24-oic acid [cytoplasm] + Bicarbonate [extracellular]
   Genes: Slco2b1

388. 7-Dehydrochenodeoxycholic acid ABC bile acid transporter
   7-Dehydrochenodeoxycholic acid; 7oxo-3alpha-hydroxy-5beta-cholan-24-oic acid [cytoplasm] + ATP [cytoplasm] + H2O [cytoplasm] + 599.388 prot_E9Q236 [cytoplasm] => 7-Dehydrochenodeoxycholic acid; 7oxo-3alpha-hydroxy-5beta-cholan-24-oic acid [extracellular] + ADP [cytoplasm] + H+ [cytoplasm] + Orthophosphate [cytoplasm]
   Genes: Abcc4

389. 7-Dehydrochenodeoxycholic acid transport via bicarbonate countertransport
   7-Dehydrochenodeoxycholic acid; 7oxo-3alpha-hydroxy-5beta-cholan-24-oic acid [extracellular] + Bicarbonate [cytoplasm] + 30.4622 prot_Q80WK2 [cytoplasm] => 7-Dehydrochenodeoxycholic acid; 7oxo-3alpha-hydroxy-5beta-cholan-24-oic acid [cytoplasm] + Bicarbonate [extracellular]
   Genes: Slc51b

390. 7-Dehydrochenodeoxycholic acid transport via bicarbonate countertransport (reversible)
   7-Dehydrochenodeoxycholic acid; 7oxo-3alpha-hydroxy-5beta-cholan-24-oic acid [cytoplasm] + Bicarbonate [extracellular] + 3.6889 prot_A0A0N4SUN2 [cytoplasm] => 7-Dehydrochenodeoxycholic acid; 7oxo-3alpha-hydroxy-5beta-cholan-24-oic acid [extracellular] + Bicarbonate [cytoplasm]
   Genes: Slco1b2

391. 7-Dehydrochenodeoxycholic acid transport via bicarbonate countertransport
   7-Dehydrochenodeoxycholic acid; 7oxo-3alpha-hydroxy-5beta-cholan-24-oic acid [extracellular] + Bicarbonate [cytoplasm] + 25.3042 prot_Q8R000 [cytoplasm] => 7-Dehydrochenodeoxycholic acid; 7oxo-3alpha-hydroxy-5beta-cholan-24-oic acid [cytoplasm] + Bicarbonate [extracellular]
   Genes: Slc51a

392. 7-Dehydrochenodeoxycholic acid transport via bicarbonate countertransport (reversible)
   7-Dehydrochenodeoxycholic acid; 7oxo-3alpha-hydroxy-5beta-cholan-24-oic acid [cytoplasm] + Bicarbonate [extracellular] + 0.0292857 prot_Q8BZU3 [cytoplasm] => 7-Dehydrochenodeoxycholic acid; 7oxo-3alpha-hydroxy-5beta-cholan-24-oic acid [extracellular] + Bicarbonate [cytoplasm]
   Genes: Slco2b1

393. 7-Dehydrocholic acid transport via bicarbonate countertransport
   7-Dehydrocholic acid; 7-Oxodeoxycholic acid; 7oxo-3alpha,12alpha-Dihydroxy-5beta-cholan-24-oic acid [extracellular] + Bicarbonate [cytoplasm] + 3.6889 prot_A0A0N4SUN2 [cytoplasm] => 7-Dehydrocholic acid; 7-Oxodeoxycholic acid; 7oxo-3alpha,12alpha-Dihydroxy-5beta-cholan-24-oic acid [cytoplasm] + Bicarbonate [extracellular]
   Genes: Slco1b2

394. 7-Dehydrocholic acid ABC bile acid transporter
   7-Dehydrocholic acid; 7-Oxodeoxycholic acid; 7oxo-3alpha,12alpha-Dihydroxy-5beta-cholan-24-oic acid [cytoplasm] + ATP [cytoplasm] + H2O [cytoplasm] + 86.4976 prot_Q9CVX4 [cytoplasm] => 7-Dehydrocholic acid; 7-Oxodeoxycholic acid; 7oxo-3alpha,12alpha-Dihydroxy-5beta-cholan-24-oic acid [extracellular] + ADP [cytoplasm] + H+ [cytoplasm] + Orthophosphate [cytoplasm]
   Genes: Abcc3

395. 7-Dehydrocholic acid transport via sodium cotransport
   7-Dehydrocholic acid; 7-Oxodeoxycholic acid; 7oxo-3alpha,12alpha-Dihydroxy-5beta-cholan-24-oic acid [extracellular] + 2 Sodium [extracellular] + 1.04796 prot_A0A8V5KH54 [cytoplasm] => 7-Dehydrocholic acid; 7-Oxodeoxycholic acid; 7oxo-3alpha,12alpha-Dihydroxy-5beta-cholan-24-oic acid [cytoplasm] + 2 Sodium [cytoplasm]
   Genes: Slc10a1

396. 7-Dehydrocholic acid ABC bile acid transporter
   7-Dehydrocholic acid; 7-Oxodeoxycholic acid; 7oxo-3alpha,12alpha-Dihydroxy-5beta-cholan-24-oic acid [cytoplasm] + ATP [cytoplasm] + H2O [cytoplasm] + 33.9895 prot_Q9JL39 [cytoplasm] => 7-Dehydrocholic acid; 7-Oxodeoxycholic acid; 7oxo-3alpha,12alpha-Dihydroxy-5beta-cholan-24-oic acid [extracellular] + ADP [cytoplasm] + H+ [cytoplasm] + Orthophosphate [cytoplasm]
   Genes: Abcb11

397. 7-Dehydrocholic acid transport via sodium cotransport
   7-Dehydrocholic acid; 7-Oxodeoxycholic acid; 7oxo-3alpha,12alpha-Dihydroxy-5beta-cholan-24-oic acid [extracellular] + 2 Sodium [extracellular] + 1.14552 prot_P70172 [cytoplasm] => 7-Dehydrocholic acid; 7-Oxodeoxycholic acid; 7oxo-3alpha,12alpha-Dihydroxy-5beta-cholan-24-oic acid [cytoplasm] + 2 Sodium [cytoplasm]
   Genes: Slc10a2

398. 7-Dehydrocholic acid ABC bile acid transporter
   7-Dehydrocholic acid; 7-Oxodeoxycholic acid; 7oxo-3alpha,12alpha-Dihydroxy-5beta-cholan-24-oic acid [cytoplasm] + ATP [cytoplasm] + H2O [cytoplasm] + 42.182 prot_Q9JL42 [cytoplasm] => 7-Dehydrocholic acid; 7-Oxodeoxycholic acid; 7oxo-3alpha,12alpha-Dihydroxy-5beta-cholan-24-oic acid [extracellular] + ADP [cytoplasm] + H+ [cytoplasm] + Orthophosphate [cytoplasm]
   Genes: Abcc2

399. 7-Dehydrocholic acid transport via bicarbonate countertransport
   7-Dehydrocholic acid; 7-Oxodeoxycholic acid; 7oxo-3alpha,12alpha-Dihydroxy-5beta-cholan-24-oic acid [extracellular] + Bicarbonate [cytoplasm] + 0.0292857 prot_Q8BZU3 [cytoplasm] => 7-Dehydrocholic acid; 7-Oxodeoxycholic acid; 7oxo-3alpha,12alpha-Dihydroxy-5beta-cholan-24-oic acid [cytoplasm] + Bicarbonate [extracellular]
   Genes: Slco2b1

400. 7-Dehydrocholic acid ABC bile acid transporter
   7-Dehydrocholic acid; 7-Oxodeoxycholic acid; 7oxo-3alpha,12alpha-Dihydroxy-5beta-cholan-24-oic acid [cytoplasm] + ATP [cytoplasm] + H2O [cytoplasm] + 599.388 prot_E9Q236 [cytoplasm] => 7-Dehydrocholic acid; 7-Oxodeoxycholic acid; 7oxo-3alpha,12alpha-Dihydroxy-5beta-cholan-24-oic acid [extracellular] + ADP [cytoplasm] + H+ [cytoplasm] + Orthophosphate [cytoplasm]
   Genes: Abcc4

401. 7-Dehydrocholic acid transport via bicarbonate countertransport
   7-Dehydrocholic acid; 7-Oxodeoxycholic acid; 7oxo-3alpha,12alpha-Dihydroxy-5beta-cholan-24-oic acid [extracellular] + Bicarbonate [cytoplasm] + 30.4622 prot_Q80WK2 [cytoplasm] => 7-Dehydrocholic acid; 7-Oxodeoxycholic acid; 7oxo-3alpha,12alpha-Dihydroxy-5beta-cholan-24-oic acid [cytoplasm] + Bicarbonate [extracellular]
   Genes: Slc51b

402. 7-Dehydrocholic acid transport via bicarbonate countertransport (reversible)
   7-Dehydrocholic acid; 7-Oxodeoxycholic acid; 7oxo-3alpha,12alpha-Dihydroxy-5beta-cholan-24-oic acid [cytoplasm] + Bicarbonate [extracellular] + 3.6889 prot_A0A0N4SUN2 [cytoplasm] => 7-Dehydrocholic acid; 7-Oxodeoxycholic acid; 7oxo-3alpha,12alpha-Dihydroxy-5beta-cholan-24-oic acid [extracellular] + Bicarbonate [cytoplasm]
   Genes: Slco1b2

403. 7-Dehydrocholic acid transport via bicarbonate countertransport
   7-Dehydrocholic acid; 7-Oxodeoxycholic acid; 7oxo-3alpha,12alpha-Dihydroxy-5beta-cholan-24-oic acid [extracellular] + Bicarbonate [cytoplasm] + 25.3042 prot_Q8R000 [cytoplasm] => 7-Dehydrocholic acid; 7-Oxodeoxycholic acid; 7oxo-3alpha,12alpha-Dihydroxy-5beta-cholan-24-oic acid [cytoplasm] + Bicarbonate [extracellular]
   Genes: Slc51a

404. 7-Dehydrocholic acid transport via bicarbonate countertransport (reversible)
   7-Dehydrocholic acid; 7-Oxodeoxycholic acid; 7oxo-3alpha,12alpha-Dihydroxy-5beta-cholan-24-oic acid [cytoplasm] + Bicarbonate [extracellular] + 0.0292857 prot_Q8BZU3 [cytoplasm] => 7-Dehydrocholic acid; 7-Oxodeoxycholic acid; 7oxo-3alpha,12alpha-Dihydroxy-5beta-cholan-24-oic acid [extracellular] + Bicarbonate [cytoplasm]
   Genes: Slco2b1

405. Bilirubin beta-diglucuronide transport via bicarbonate countertransport
   Bis(Beta-Glucosyluronate)Bilirubin [extracellular] + Bicarbonate [cytoplasm] + 0.0224124 prot_Q8BZU3 [cytoplasm] => Bis(Beta-Glucosyluronate)Bilirubin [cytoplasm] + Bicarbonate [extracellular]
   Genes: Slco2b1

406. Bilirubin beta-diglucuronide transport via bicarbonate countertransport (reversible)
   Bis(Beta-Glucosyluronate)Bilirubin [cytoplasm] + Bicarbonate [extracellular] + 0.0224124 prot_Q8BZU3 [cytoplasm] => Bis(Beta-Glucosyluronate)Bilirubin [extracellular] + Bicarbonate [cytoplasm]
   Genes: Slco2b1

407. Resistance-Nodulation-Cell Division (RND) TCDB:2.A.60.1.5
   Bis(Beta-Glucosyluronate)Bilirubin [extracellular] + Reduced Glutathione [cytoplasm] + Bicarbonate [cytoplasm] + 0.0224124 prot_Q8BZU3 [cytoplasm] => Bis(Beta-Glucosyluronate)Bilirubin [cytoplasm] + Reduced Glutathione [extracellular] + Bicarbonate [extracellular]
   Genes: Slco2b1

408. Bilirubin beta-diglucuronide transport MDR
   ATP [cytoplasm] + Bis(Beta-Glucosyluronate)Bilirubin [cytoplasm] + H2O [cytoplasm] + 1.43492 prot_Q3UDM1 [cytoplasm] => ADP [cytoplasm] + Bis(Beta-Glucosyluronate)Bilirubin [extracellular] + H+ [cytoplasm] + Orthophosphate [cytoplasm]
   Genes: Abcc1

409. Resistance-Nodulation-Cell Division (RND) TCDB:2.A.60.1.5
   Glutathionyl-Leuc4 [cytoplasm] + Bis(Beta-Glucosyluronate)Bilirubin [extracellular] + Bicarbonate [cytoplasm] + 0.0224124 prot_Q8BZU3 [cytoplasm] => Glutathionyl-Leuc4 [extracellular] + Bis(Beta-Glucosyluronate)Bilirubin [cytoplasm] + Bicarbonate [extracellular]
   Genes: Slco2b1

410. Resistance-Nodulation-Cell Division (RND) TCDB:2.A.60.1.14
   Glutathionyl-Leuc4 [extracellular] + Bicarbonate [extracellular] + Histamine [cytoplasm] + 77.5835 prot_Q99K89 [cytoplasm] => Glutathionyl-Leuc4 [cytoplasm] + Bicarbonate [cytoplasm] + Histamine [extracellular]
   Genes: Slco1a5

411. ATP-Binding Cassette (ABC) Tcdb:3.A.1.208.15
   Glutathionyl-Leuc4 [cytoplasm] + ATP [cytoplasm] + H2O [cytoplasm] + 0.377205 prot_Q9JL43 [cytoplasm] => Glutathionyl-Leuc4 [extracellular] + ADP [cytoplasm] + H+ [cytoplasm] + Orthophosphate [cytoplasm]
   Genes: Abcc5

412. Resistance-Nodulation-Cell Division (RND) TCDB:2.A.60.1.14
   Glutathionyl-Leuc4 [extracellular] + Bicarbonate [extracellular] + Norepinephrine [cytoplasm] + 1260.73 prot_Q99K89 [cytoplasm] => Glutathionyl-Leuc4 [cytoplasm] + Bicarbonate [cytoplasm] + Norepinephrine [extracellular]
   Genes: Slco1a5

413. Resistance-Nodulation-Cell Division (RND) TCDB:2.A.60.1.14
   Glutathionyl-Leuc4 [cytoplasm] + Cholate [extracellular] + Bicarbonate [cytoplasm] + 390.649 prot_Q99K89 [cytoplasm] => Glutathionyl-Leuc4 [extracellular] + Cholate [cytoplasm] + Bicarbonate [extracellular]
   Genes: Slco1a5

414. Resistance-Nodulation-Cell Division (RND) TCDB:2.A.60.1.14
   Glutathionyl-Leuc4 [extracellular] + Bicarbonate [extracellular] + 443.778 prot_Q99K89 [cytoplasm] + Serotonin [cytoplasm] => Glutathionyl-Leuc4 [cytoplasm] + Bicarbonate [cytoplasm] + Serotonin [extracellular]
   Genes: Slco1a5

415. Resistance-Nodulation-Cell Division (RND) TCDB:2.A.60.1.14
   Glutathionyl-Leuc4 [cytoplasm] + Glycocholate [extracellular] + Bicarbonate [cytoplasm] + 214.178 prot_Q99K89 [cytoplasm] => Glutathionyl-Leuc4 [extracellular] + Glycocholate [cytoplasm] + Bicarbonate [extracellular]
   Genes: Slco1a5

416. Resistance-Nodulation-Cell Division (RND) TCDB:2.A.60.1.14
   Glutathionyl-Leuc4 [extracellular] + Acetylcholine [cytoplasm] + Bicarbonate [extracellular] + 9.57078 prot_Q99K89 [cytoplasm] => Glutathionyl-Leuc4 [cytoplasm] + Acetylcholine [extracellular] + Bicarbonate [cytoplasm]
   Genes: Slco1a5

417. Resistance-Nodulation-Cell Division (RND) TCDB:2.A.60.1.14
   Chenodeoxycholate [extracellular] + Glutathionyl-Leuc4 [cytoplasm] + Bicarbonate [cytoplasm] + 924.537 prot_Q99K89 [cytoplasm] => Chenodeoxycholate [cytoplasm] + Glutathionyl-Leuc4 [extracellular] + Bicarbonate [extracellular]
   Genes: Slco1a5

418. Formation of Sulfochenodeoxycholate
   Chenodeoxycholate + 3'-Phosphoadenylyl Sulfate + 4.61292 prot_P52843 => Sulfochenodeoxycholate + H+ + Adenosine 3,5-Bismonophosphate  (cytoplasm)
   Genes: Sult2a1

419. Chenodeoxycholic acid 3-sulfate transport via bicarbonate countertransport (reversible)
   Sulfochenodeoxycholate [cytoplasm] + Bicarbonate [extracellular] + 3.6889 prot_A0A0N4SUN2 [cytoplasm] => Sulfochenodeoxycholate [extracellular] + Bicarbonate [cytoplasm]
   Genes: Slco1b2

420. Chenodeoxycholic acid 3-sulfate transport via bicarbonate countertransport
   Sulfochenodeoxycholate [extracellular] + Bicarbonate [cytoplasm] + 3.6889 prot_A0A0N4SUN2 [cytoplasm] => Sulfochenodeoxycholate [cytoplasm] + Bicarbonate [extracellular]
   Genes: Slco1b2

421. Chenodeoxycholic acid 3-sulfate transport via bicarbonate countertransport (reversible)
   Sulfochenodeoxycholate [cytoplasm] + Bicarbonate [extracellular] + 0.0292857 prot_Q8BZU3 [cytoplasm] => Sulfochenodeoxycholate [extracellular] + Bicarbonate [cytoplasm]
   Genes: Slco2b1

422. Chenodeoxycholic acid 3-sulfate transport via bicarbonate countertransport
   Sulfochenodeoxycholate [extracellular] + Bicarbonate [cytoplasm] + 0.0292857 prot_Q8BZU3 [cytoplasm] => Sulfochenodeoxycholate [cytoplasm] + Bicarbonate [extracellular]
   Genes: Slco2b1

423. Transport of Bile Acid, Sulfochenodeoxycholate, Active Transport
   Sulfochenodeoxycholate [cytoplasm] + ATP [cytoplasm] + H2O [cytoplasm] + 86.4976 prot_Q9CVX4 [cytoplasm] => Sulfochenodeoxycholate [extracellular] + ADP [cytoplasm] + H+ [cytoplasm] + Orthophosphate [cytoplasm]
   Genes: Abcc3

424. Glycoside-Pentoside-Hexuronide (GPH):Cation Symporter TCDB:2.A.28.1.1
   Sulfochenodeoxycholate [extracellular] + 2 Sodium [extracellular] + 1.04796 prot_A0A8V5KH54 [cytoplasm] => Sulfochenodeoxycholate [cytoplasm] + 2 Sodium [cytoplasm]
   Genes: Slc10a1

425. Transport of Bile Acid, Sulfochenodeoxycholate, Active Transport
   Sulfochenodeoxycholate [cytoplasm] + ATP [cytoplasm] + H2O [cytoplasm] + 599.388 prot_E9Q236 [cytoplasm] => Sulfochenodeoxycholate [extracellular] + ADP [cytoplasm] + H+ [cytoplasm] + Orthophosphate [cytoplasm]
   Genes: Abcc4

426. Resistance-Nodulation-Cell Division (RND) TCDB:2.A.60.1.14
   Glutathionyl-Leuc4 [cytoplasm] + Sulfochenodeoxycholate [extracellular] + Bicarbonate [cytoplasm] + 2521.46 prot_Q99K89 [cytoplasm] => Glutathionyl-Leuc4 [extracellular] + Sulfochenodeoxycholate [cytoplasm] + Bicarbonate [extracellular]
   Genes: Slco1a5

427. Resistance-Nodulation-Cell Division (RND) TCDB:2.A.60.1.14
   Glutathionyl-Leuc4 [extracellular] + Dopamine [cytoplasm] + Bicarbonate [extracellular] + 8.23886 prot_Q99K89 [cytoplasm] => Glutathionyl-Leuc4 [cytoplasm] + Dopamine [extracellular] + Bicarbonate [cytoplasm]
   Genes: Slco1a5

428. Resistance-Nodulation-Cell Division (RND) TCDB:2.A.60.1.14
   Glutathionyl-Leuc4 [cytoplasm] + Bicarbonate [cytoplasm] + 162.199 prot_Q99K89 [cytoplasm] + Taurocholic acid [extracellular] => Glutathionyl-Leuc4 [extracellular] + Bicarbonate [extracellular] + Taurocholic acid [cytoplasm]
   Genes: Slco1a5

429. 3-Dehydrochenodeoxycholic acid transport via bicarbonate countertransport (reversible)
   3-Dehydrochenodeoxychollyc acid; 7oxo-3alpha-hydroxy-5beta-cholan-24-oic acid [cytoplasm] + Bicarbonate [extracellular] + 30.4622 prot_Q80WK2 [cytoplasm] => 3-Dehydrochenodeoxychollyc acid; 7oxo-3alpha-hydroxy-5beta-cholan-24-oic acid [extracellular] + Bicarbonate [cytoplasm]
   Genes: Slc51b